Lactobacillus delbrueckii subsp. bulgaricus 2038 (Tjmoutinho/Lactobacillus): Glycolysis / Gluconeogenesis
Organism: Lactobacillus delbrueckii subsp. bulgaricus 2038
17 reactions and 22 genes.
The model file names no subsystems; reactions are grouped by the subsystem or pathway that their identifiers have in BiGG, VMH, KEGG or MetaCyc, so a group may be only a fragment of its pathway.

1. ATP:oxaloacetate carboxy-lyase (transphosphorylating;phosphoenolpyruvate-forming) (rxn00247_c), EC 4.1.1.49
   ATP + Oxaloacetate → ADP + CO2 + Phosphoenolpyruvate  (cytosol)
   Genes: 353496_._3_._peg_._744

2. ITP:oxaloacetate carboxy-lyase (adding ITP; phosphoenolpyruvate-forming) (rxn00519_c), EC 4.1.1.32
   Oxaloacetate + ITP ⇌ CO2 + Phosphoenolpyruvate + IDP  (cytosol)
   Genes: 353496_._3_._peg_._754

3. ATP:pyruvate 2-O-phosphotransferase (rxn00148_c), EC 2.7.1.40
   ATP + Pyruvate ⇌ ADP + Phosphoenolpyruvate + H+  (cytosol)
   Genes: 353496_._3_._peg_._779

4. 2-phospho-D-glycerate hydro-lyase (phosphoenolpyruvate-forming) (rxn00459_c), EC 4.2.1.11
   2-Phospho-D-glycerate ⇌ H2O + Phosphoenolpyruvate  (cytosol)
   Genes: 353496_._3_._peg_._1218

5. Salicin 6-phosphate glucohydrolase (rxn03482_c), EC 3.2.1.86
   H2O + Salicin-6P → beta-D-Glucose 6-phosphate + Saligenin  (cytosol)
   Genes: (353496_._3_._peg_._1172 or 353496_._3_._peg_._267) or (353496_._3_._peg_._1172 or 353496_._3_._peg_._267)

6. beta-D-Glucose 6-phosphate ketol-isomerase (rxn02380_c), EC 5.3.1.9
   beta-D-Glucose 6-phosphate ⇌ D-fructose-6-phosphate  (cytosol)
   Genes: 353496_._3_._peg_._640

7. ATP:beta-D-glucose 6-phosphotransferase (rxn01169_c), EC 2.7.1.1, 2.7.1.2
   ATP + beta-D-Glucose ⇌ ADP + H+ + beta-D-Glucose 6-phosphate  (cytosol)
   Genes: 353496_._3_._peg_._98

8. alpha-D-Glucose 6-phosphate ketol-isomerase (rxn01977_c), EC 5.1.3.15, 5.3.1.9
   D-glucose-6-phosphate ⇌ beta-D-Glucose 6-phosphate  (cytosol)
   Genes: 353496_._3_._peg_._640

9. D-Glyceraldehyde-3-phosphate:NAD+ oxidoreductase(phosphorylating) (rxn00781_c), EC 1.2.1.12, 1.2.1.59
   NAD + Phosphate + Glyceraldehyde3-phosphate ⇌ NADH + H+ + 1,3-Bisphospho-D-glycerate  (cytosol)
   Genes: 353496_._3_._peg_._583

10. ATP:3-phospho-D-glycerate 1-phosphotransferase (rxn01100_c), EC 2.7.2.3
   ATP + 3-Phosphoglycerate ⇌ ADP + 1,3-Bisphospho-D-glycerate  (cytosol)
   Genes: 353496_._3_._peg_._584

11. 3-phospho-D-glycerate 1,2-phosphomutase (rxn01216_c), EC 5.4.2.1, 5.4.2.4
   H+ + 1,3-Bisphospho-D-glycerate ⇌ DPG  (cytosol)
   Genes: 353496_._3_._peg_._1641

12. GTP:oxaloacetate carboxy-lyase (adding GTP;phosphoenolpyruvate-forming) (rxn00305_c), EC 4.1.1.32
   Oxaloacetate + GTP → CO2 + GDP + Phosphoenolpyruvate  (cytosol)
   Genes: 353496_._3_._peg_._754

13. (S)-Lactate:NAD+ oxidoreductase (rxn00499_c), EC 1.1.1.27
   NAD + L-Lactate ⇌ NADH + Pyruvate + H+  (cytosol)
   Genes: (353496_._3_._peg_._73 or 353496_._3_._peg_._99) or (353496_._3_._peg_._73 or 353496_._3_._peg_._99)

14. D-glyceraldehyde-3-phosphate aldose-ketose-isomerase (rxn00747_c), EC 5.3.1.1
   Glyceraldehyde3-phosphate ⇌ Glycerone-phosphate  (cytosol)
   Genes: 353496_._3_._peg_._585

15. Arbutin 6-phosphate glucohydrolase (rxn03481_c), EC 3.2.1.86
   H2O + Arbutin-6P → Quinol + beta-D-Glucose 6-phosphate  (cytosol)
   Genes: (353496_._3_._peg_._1172 or 353496_._3_._peg_._267) or (353496_._3_._peg_._1172 or 353496_._3_._peg_._267)

16. 2-Phospho-D-glycerate 2,3-phosphomutase (rxn01106_c), EC 5.4.2.1, 5.4.2.11, 5.4.2.12
   2-Phospho-D-glycerate ⇌ 3-Phosphoglycerate  (cytosol)
   Genes: 353496_._3_._peg_._1613 or 353496_._3_._peg_._1716 or 353496_._3_._peg_._207

17. Ethanol:NAD+ oxidoreductase (rxn00543_c), EC 1.1.1.1, 1.1.1.71
   NAD + Ethanol ⇌ NADH + H+ + Acetaldehyde  (cytosol)
   Genes: (353496_._3_._peg_._1591 or 353496_._3_._peg_._1592 or 353496_._3_._peg_._847 or 353496_._3_._peg_._848 or 353496_._3_._peg_._849) or (353496_._3_._peg_._1591 or 353496_._3_._peg_._1592 or 353496_._3_._peg_._847 or 353496_._3_._peg_._848 or 353496_._3_._peg_._849)